Lactobacillus salivarius strain 866_LSAL (Tjmoutinho/Lactobacillus): Galactose metabolism
Organism: Ligilactobacillus salivarius
13 reactions and 16 genes.
The model file names no subsystems; reactions are grouped by the subsystem or pathway that their identifiers have in BiGG, VMH, KEGG or MetaCyc, so a group may be only a fragment of its pathway.

reaction | equation | compartment | EC | gene rule | PMID
UDPglucose 4-epimerase | UDP-glucose <-> UDP-galactose | cytosol | 5.1.3.2 | 1624_._27_._peg_._1178 or 1624_._27_._peg_._1760 or 1624_._27_._peg_._961 | -
UDP-D-galactopyranose furanomutase | UDP-galactose <-> UDP-D-galacto-1,4-furanose | cytosol | 5.4.99.9 | 1624_._27_._peg_._805 | -
UTP:alpha-D-galactose-1-phosphate uridylyltransferase | UTP + D-Galactose 1-phosphate <-> PPi + UDP-galactose | cytosol | 2.7.7.10 | 1624_._27_._peg_._1761 or 1624_._27_._peg_._48 | -
Galactitol-1-phosphate:NAD oxidoreductase | NAD + Galactitol 1-phosphate <-> NADH + H+ + D-Tagatose 6-phosphate | cytosol | 1.1.1.-, 1.1.1.251 | (1624_._27_._peg_._1869 or 1624_._27_._peg_._1870) or (1624_._27_._peg_._1869 or 1624_._27_._peg_._1870) | -
UTP:D-Tagatose 6-phosphate 1-phosphotransferase | UTP + D-Tagatose 6-phosphate <-> UDP + H+ + D-Tagatose 1,6-biphosphate | cytosol | 2.7.1.11 | 1624_._27_._peg_._1116 or 1624_._27_._peg_._412 | -
CTP:D-Tagatose 6-phosphate 1-phosphotransferase | CTP + D-Tagatose 6-phosphate <-> H+ + CDP + D-Tagatose 1,6-biphosphate | cytosol | 2.7.1.11 | 1624_._27_._peg_._1116 or 1624_._27_._peg_._412 | -
ATP:D-tagatose-6-phosphate 1-phosphotransferase | ATP + D-Tagatose 6-phosphate <-> ADP + H+ + D-Tagatose 1,6-biphosphate | cytosol | 2.7.1.11, 2.7.1.144, 2.7.1.56 | 1624_._27_._peg_._178 or 1624_._27_._peg_._980 or (1624_._27_._peg_._1116 or 1624_._27_._peg_._412) or 1624_._27_._peg_._1759 | -
ITP:D-Tagatose 6-phosphate 1-phosphotransferase | ITP + D-Tagatose 6-phosphate <-> H+ + IDP + D-Tagatose 1,6-biphosphate | cytosol | 2.7.1.11 | 1624_._27_._peg_._1116 or 1624_._27_._peg_._412 | -
a-galactosidase (stachyose) | H2O + Stachyose -> Galactose + Melitose | cytosol | 3.2.1.22 | 1624_._27_._peg_._1762 or 1624_._27_._peg_._519 or 1624_._27_._peg_._520 | -
melibiose galactohydrolase | H2O + Melibiose <-> D-Glucose + Galactose | cytosol | 3.2.1.22 | 1624_._27_._peg_._1762 or 1624_._27_._peg_._519 or 1624_._27_._peg_._520 | -
ATP:D-galactose 1-phosphotransferase | ATP + Galactose <-> ADP + H+ + D-Galactose 1-phosphate | cytosol | 2.7.1.6 | 1624_._27_._peg_._1759 | -
Raffinose galactohydrolase | H2O + Melitose -> Sucrose + Galactose | cytosol | 3.2.1.22 | 1624_._27_._peg_._1762 or 1624_._27_._peg_._519 or 1624_._27_._peg_._520 | -
rxn03838 | H2O + Manninotriose -> Galactose + Melibiose | cytosol | 3.2.1.22 | 1624_._27_._peg_._1762 or 1624_._27_._peg_._519 or 1624_._27_._peg_._520 | -